Pathway: Microbial metabolism in diverse environments - Sphaerospermopsis kisseleviana
KEGG pathway skv01120
Organism: Sphaerospermopsis kisseleviana (Prokaryotes > Bacteria > Cyanobacteriota > Sphaerospermopsis)
Derived from the reference map by orthology, which does not show that the pathway is active here.
Only part of this genome's gene assignments is listed here.
Class: Pathway map

Reductive pentose phosphate cycle (Calvin cycle) (module M00165, complete in this genome):
1. CO2 + D-Ribulose 1,5-bisphosphate <=> 3-Phospho-D-glycerate. D-Ribulose 1,5-bisphosphate + CO2 + H2O <=> 2 3-Phospho-D-glycerate (R00024, EC 4.1.1.39). Catalysed by ribulose-bisphosphate carboxylase large chain: NIES73_27830; ribulose-bisphosphate carboxylase small chain: NIES73_27810.
2. 3-Phospho-D-glycerate <=> 3-Phospho-D-glyceroyl phosphate. ATP + 3-Phospho-D-glycerate <=> ADP + 3-Phospho-D-glyceroyl phosphate (R01512, EC 2.7.2.3). Catalysed by phosphoglycerate kinase: NIES73_01180.
3. 3-Phospho-D-glyceroyl phosphate <=> D-Glyceraldehyde 3-phosphate. D-Glyceraldehyde 3-phosphate + Orthophosphate + NAD+ <=> 3-Phospho-D-glyceroyl phosphate + NADH + H+ (R01061, EC 1.2.1.12, 1.2.1.59). Catalysed by glyceraldehyde 3-phosphate dehydrogenase (phosphorylating): NIES73_42210; glyceraldehyde-3-phosphate dehydrogenase (NAD(P)+) (phosphorylating): NIES73_24000. Alternatively: D-Glyceraldehyde 3-phosphate + Orthophosphate + NADP+ <=> 3-Phospho-D-glyceroyl phosphate + NADPH + H+ (R01063, EC 1.2.1.59). Catalysed by glyceraldehyde-3-phosphate dehydrogenase (NAD(P)+) (phosphorylating): NIES73_24000.
4. D-Glyceraldehyde 3-phosphate <=> Glycerone phosphate (R01015, EC 5.3.1.1). Catalysed by triosephosphate isomerase (TIM): NIES73_12380.
5. D-Glyceraldehyde 3-phosphate + Glycerone phosphate <=> D-Fructose 1,6-bisphosphate. D-Fructose 1,6-bisphosphate <=> Glycerone phosphate + D-Glyceraldehyde 3-phosphate (R01068, EC 4.1.2.13). Catalysed by fructose-bisphosphate aldolase, class II: NIES73_16570; fructose-bisphosphate aldolase, class I: NIES73_13090.
6. D-Fructose 1,6-bisphosphate <=> D-Fructose 6-phosphate. D-Fructose 1,6-bisphosphate + H2O <=> D-Fructose 6-phosphate + Orthophosphate (R00762, EC 3.1.3.11). Catalysed by fructose-1,6-bisphosphatase I: NIES73_07590; fructose-1,6-bisphosphatase II / sedoheptulose-1,7-bisphosphatase: NIES73_43010.
7. D-Fructose 6-phosphate + D-Glyceraldehyde 3-phosphate <=> D-Erythrose 4-phosphate + D-Xylulose 5-phosphate (R01067, EC 2.2.1.1). Catalysed by transketolase: NIES73_38730.
8. D-Erythrose 4-phosphate + Glycerone phosphate <=> Sedoheptulose 1,7-bisphosphate. Sedoheptulose 1,7-bisphosphate <=> Glycerone phosphate + D-Erythrose 4-phosphate (R01829, EC 4.1.2.13). Catalysed by fructose-bisphosphate aldolase, class II: NIES73_16570; fructose-bisphosphate aldolase, class I: NIES73_13090.
9. From the product of step 7: D-Erythrose 4-phosphate + D-Fructose 6-phosphate <=> Sedoheptulose 7-phosphate + D-Glyceraldehyde 3-phosphate. Sedoheptulose 7-phosphate + D-Glyceraldehyde 3-phosphate <=> D-Erythrose 4-phosphate + D-Fructose 6-phosphate (R08575, EC 2.2.1.2). Catalysed by transaldolase: NIES73_07600, NIES73_42230.
10. From the product of step 8: Sedoheptulose 1,7-bisphosphate <=> Sedoheptulose 7-phosphate. Sedoheptulose 1,7-bisphosphate + H2O <=> Sedoheptulose 7-phosphate + Orthophosphate (R01845, EC 3.1.3.11, 3.1.3.37). Catalysed by fructose-1,6-bisphosphatase II / sedoheptulose-1,7-bisphosphatase: NIES73_43010.
11. Sedoheptulose 7-phosphate + D-Glyceraldehyde 3-phosphate <=> D-Ribose 5-phosphate + D-Xylulose 5-phosphate (R01641, EC 2.2.1.1). Catalysed by transketolase: NIES73_38730.
12. D-Ribose 5-phosphate <=> D-Ribulose 5-phosphate (R01056, EC 5.3.1.6). Catalysed by ribose 5-phosphate isomerase A: NIES73_26110.
13. From the product of step 11: D-Xylulose 5-phosphate <=> D-Ribulose 5-phosphate. D-Ribulose 5-phosphate <=> D-Xylulose 5-phosphate (R01529, EC 5.1.3.1). Catalysed by ribulose-phosphate 3-epimerase: NIES73_00840.
14. D-Ribulose 5-phosphate <=> D-Ribulose 1,5-bisphosphate. ATP + D-Ribulose 5-phosphate <=> ADP + D-Ribulose 1,5-bisphosphate (R01523, EC 2.7.1.19). Catalysed by phosphoribulokinase: NIES73_05570, NIES73_35530.

Pentose phosphate pathway (Pentose phosphate cycle) (module M00004, complete in this genome):
1. beta-D-Glucose 6-phosphate <=> D-Glucono-1,5-lactone 6-phosphate. beta-D-Glucose 6-phosphate + NADP+ <=> D-Glucono-1,5-lactone 6-phosphate + NADPH + H+ (R02736, EC 1.1.1.363, 1.1.1.49). Catalysed by glucose-6-phosphate 1-dehydrogenase: NIES73_07610. Alternatively: beta-D-Glucose 6-phosphate + NAD+ <=> D-Glucono-1,5-lactone 6-phosphate + NADH + H+ (R10907, EC 1.1.1.363). Catalysed by glucose-6-phosphate 1-dehydrogenase: NIES73_07610.
2. D-Glucono-1,5-lactone 6-phosphate <=> 6-Phospho-D-gluconate. D-Glucono-1,5-lactone 6-phosphate + H2O <=> 6-Phospho-D-gluconate (R02035, EC 3.1.1.31). Catalysed by 6-phosphogluconolactonase: NIES73_43670.
3. 6-Phospho-D-gluconate <=> D-Ribulose 5-phosphate. 6-Phospho-D-gluconate + NADP+ <=> D-Ribulose 5-phosphate + CO2 + NADPH + H+ (R01528, EC 1.1.1.44). Catalysed by 6-phosphogluconate dehydrogenase: NIES73_19770. Alternatively: 6-Phospho-D-gluconate + NAD+ <=> D-Ribulose 5-phosphate + CO2 + NADH + H+ (R10221, EC 1.1.1.343). Catalysed by 6-phosphogluconate dehydrogenase: NIES73_19770.
4. D-Ribulose 5-phosphate <=> D-Xylulose 5-phosphate. Reaction R01529 (NIES73_00840), as in step 13 of module M00165.
5. From the product of step 3: D-Ribulose 5-phosphate <=> D-Ribose 5-phosphate. Reaction R01056 (NIES73_26110), as in step 12 of module M00165.
6. D-Ribose 5-phosphate + D-Xylulose 5-phosphate <=> Sedoheptulose 7-phosphate + D-Glyceraldehyde 3-phosphate. Reaction R01641 (NIES73_38730), as in step 11 of module M00165.
7. Sedoheptulose 7-phosphate + D-Glyceraldehyde 3-phosphate <=> D-Erythrose 4-phosphate + D-Fructose 6-phosphate. Reaction R08575 (NIES73_07600, NIES73_42230), as in step 9 of module M00165.
8. D-Erythrose 4-phosphate + D-Xylulose 5-phosphate <=> D-Fructose 6-phosphate + D-Glyceraldehyde 3-phosphate. Reaction R01067 (NIES73_38730), as in step 7 of module M00165.
9. D-Fructose 6-phosphate <=> alpha-D-Glucose 6-phosphate. alpha-D-Glucose 6-phosphate <=> D-Fructose 6-phosphate (R13199, EC 5.3.1.9). Catalysed by glucose-6-phosphate isomerase: NIES73_35770.
10. alpha-D-Glucose 6-phosphate <=> beta-D-Glucose 6-phosphate (R02739, EC 5.3.1.9). Catalysed by glucose-6-phosphate isomerase: NIES73_35770.

Assimilatory nitrate reduction, nitrate => ammonia (module M00531, complete in this genome):
1. Nitrate <=> Nitrite. Nitrite + H2O + 2 Oxidized ferredoxin <=> Nitrate + 2 Reduced ferredoxin (R00791, EC 1.7.7.2). Catalysed by ferredoxin-nitrate reductase: NIES73_31420.
2. Nitrite <=> Ammonia. Ammonia + 2 H2O + 6 Oxidized ferredoxin <=> Nitrite + 6 Reduced ferredoxin + 6 H+ (R00790, EC 1.7.7.1). Catalysed by ferredoxin-nitrite reductase: NIES73_20070, NIES73_31370.

CAM (Crassulacean acid metabolism), dark (module M00168, complete in this genome):
1. Phosphoenolpyruvate + CO2 <=> Oxaloacetate. Orthophosphate + Oxaloacetate <=> H2O + Phosphoenolpyruvate + CO2 (R00345, EC 4.1.1.31). Catalysed by phosphoenolpyruvate carboxylase: NIES73_41510.
2. Oxaloacetate <=> (S)-Malate. (S)-Malate + NAD+ <=> Oxaloacetate + NADH + H+ (R00342, EC 1.1.1.37). Catalysed by malate dehydrogenase: NIES73_44540.

Reductive citrate cycle (Arnon-Buchanan cycle) (module M00173, partly present):
1. Acetyl-CoA <=> Pyruvate. 2 Reduced ferredoxin + Acetyl-CoA + CO2 + 2 H+ <=> 2 Oxidized ferredoxin + Pyruvate + CoA (R01196, EC 1.2.7.1). Catalysed by pyruvate-ferredoxin/flavodoxin oxidoreductase: nifJ (NIES73_25510), NIES73_27030. Alternatively: Pyruvate + CoA + Oxidized flavodoxin <=> Acetyl-CoA + CO2 + Reduced flavodoxin (R10866, EC 1.2.8.1). Catalysed by pyruvate-ferredoxin/flavodoxin oxidoreductase: nifJ, NIES73_27030.
2. Pyruvate <=> Phosphoenolpyruvate. ATP + Pyruvate + H2O <=> AMP + Phosphoenolpyruvate + Orthophosphate (R00199, EC 2.7.9.2). Catalysed by pyruvate, water dikinase: NIES73_19920, NIES73_25460, NIES73_34350.
3. Phosphoenolpyruvate <=> Oxaloacetate. Reaction R00345 (NIES73_41510), as in step 1 of module M00168.
4. Oxaloacetate <=> (S)-Malate. Reaction R00342 (NIES73_44540), as in step 2 of module M00168.
5. (S)-Malate <=> Fumarate. Reaction R01082.
6. Fumarate <=> Succinate. Quinone + Succinate <=> Hydroquinone + Fumarate (R02164, EC 1.3.5.1). Catalysed by succinate dehydrogenase flavoprotein subunit: NIES73_47770; succinate dehydrogenase iron-sulfur subunit: NIES73_20500.
7. Succinate <=> Succinyl-CoA. ATP + Succinate + CoA <=> ADP + Orthophosphate + Succinyl-CoA (R00405, EC 6.2.1.5). Catalysed by succinyl-CoA synthetase alpha subunit: NIES73_16890; succinyl-CoA synthetase beta subunit: NIES73_16880.
8. Succinyl-CoA <=> 2-Oxoglutarate. Reaction R01197.
9. 2-Oxoglutarate <=> Isocitrate. Isocitrate + NADP+ <=> 2-Oxoglutarate + CO2 + NADPH + H+ (R00267, EC 1.1.1.42). Catalysed by isocitrate dehydrogenase: icd (NIES73_41700).
10. Isocitrate <=> cis-Aconitate. Isocitrate <=> cis-Aconitate + H2O (R01900, EC 4.2.1.3). Catalysed by aconitate hydratase 2 / 2-methylisocitrate dehydratase: NIES73_39460.
11. cis-Aconitate <=> Citrate. Citrate <=> cis-Aconitate + H2O (R01325, EC 4.2.1.3). Catalysed by aconitate hydratase 2 / 2-methylisocitrate dehydratase: NIES73_39460.
12. Citrate <=> (3S)-Citryl-CoA. Reaction R01322.
13. (3S)-Citryl-CoA <=> Oxaloacetate + Acetyl-CoA. Reaction R00354.

Formaldehyde assimilation, serine pathway (module M00346, partly present):
1. Glycine <=> L-Serine. 5,10-Methylenetetrahydrofolate + Glycine + H2O <=> Tetrahydrofolate + L-Serine (R00945, EC 2.1.2.1). Catalysed by glycine hydroxymethyltransferase: NIES73_25140.
2. L-Serine <=> Hydroxypyruvate. L-Serine + Glyoxylate <=> Hydroxypyruvate + Glycine (R00588, EC 2.6.1.45). Catalysed by alanine-glyoxylate transaminase / serine-glyoxylate transaminase / serine-pyruvate transaminase: NIES73_33270.
3. Hydroxypyruvate <=> D-Glycerate. Reaction R01388.
4. D-Glycerate <=> 2-Phospho-D-glycerate. Reaction R08572.
5. 2-Phospho-D-glycerate <=> Phosphoenolpyruvate. 2-Phospho-D-glycerate <=> Phosphoenolpyruvate + H2O (R00658, EC 4.2.1.11). Catalysed by enolase 1/2/3: NIES73_09040.
6. Phosphoenolpyruvate <=> Oxaloacetate. Reaction R00345 (NIES73_41510), as in step 1 of module M00168.
7. Oxaloacetate <=> (S)-Malate. Reaction R00342 (NIES73_44540), as in step 2 of module M00168.
8. (S)-Malate <=> L-Malyl-CoA. Reaction R01256.
9. L-Malyl-CoA <=> Glyoxylate. Reaction R00473.
10. Glyoxylate <=> Glycine. Reaction R00588 (NIES73_33270), as in step 2 of module M00346.

Assimilatory sulfate reduction, sulfate => H2S (module M00176, partly present):
1. Sulfate <=> Adenylyl sulfate. ATP + Sulfate <=> Diphosphate + Adenylyl sulfate (R00529, EC 2.7.7.4). Catalysed by sulfate adenylyltransferase: NIES73_32350.
2. Adenylyl sulfate <=> 3'-Phosphoadenylyl sulfate. Reaction R00509.
3. 3'-Phosphoadenylyl sulfate <=> Sulfite. Thioredoxin + 3'-Phosphoadenylyl sulfate <=> Thioredoxin disulfide + Sulfite + Adenosine 3',5'-bisphosphate (R02021, EC 1.8.4.8). Catalysed by phosphoadenosine phosphosulfate reductase: NIES73_07040.
4. Sulfite <=> Hydrogen sulfide. Hydrogen sulfide + 6 Oxidized ferredoxin + 3 H2O <=> Sulfite + 6 Reduced ferredoxin + 6 H+ (R00859, EC 1.8.7.1). Catalysed by sulfite reductase (ferredoxin): NIES73_37500.

Further reactions:
  Acetyl-CoA <=> Malonyl-CoA. ATP + Acetyl-CoA + HCO3- <=> ADP + Orthophosphate + Malonyl-CoA (R00742, EC 6.4.1.2). Catalysed by acetyl-CoA carboxylase, biotin carboxylase subunit: accC (NIES73_20440); acetyl-CoA carboxylase carboxyl transferase subunit alpha: NIES73_14750; acetyl-CoA carboxylase carboxyl transferase subunit beta: NIES73_21040.
  2-Hydroxymuconate <=> gamma-Oxalocrotonate (R03966, EC 5.3.2.6). Catalysed by 4-oxalocrotonate tautomerase: NIES73_33420.
  2-Hydroxy-5-methyl-cis,cis-muconate <=> 2-Oxo-5-methyl-cis-muconate (R05389, EC 5.3.2.6). Catalysed by 4-oxalocrotonate tautomerase: NIES73_33420.
  Oxaloacetate + Acetyl-CoA <=> Citrate. Citrate + CoA <=> Acetyl-CoA + H2O + Oxaloacetate (R00351, EC 2.3.3.5). Catalysed by 2-methylcitrate synthase: NIES73_33880.
  Isocitrate <=> Oxalosuccinate. Isocitrate + NADP+ <=> Oxalosuccinate + NADPH + H+ (R01899, EC 1.1.1.42). Catalysed by isocitrate dehydrogenase: icd.
  Oxalosuccinate <=> 2-Oxoglutarate. Oxalosuccinate <=> 2-Oxoglutarate + CO2 (R00268, EC 1.1.1.42). Catalysed by isocitrate dehydrogenase: icd.
  2-Oxoglutarate <=> L-Glutamate. L-Glutamate + NADP+ + H2O <=> 2-Oxoglutarate + Ammonia + NADPH + H+ (R00248, EC 1.4.1.3). Catalysed by glutamate dehydrogenase (NAD(P)+): NIES73_47040.
  5-Oxopentanoate <=> Glutarate. 5-Oxopentanoate + NAD+ + H2O <=> Glutarate + NADH + H+ (R02401, EC 1.2.1.20). Catalysed by succinate-semialdehyde dehydrogenase / glutarate-semialdehyde dehydrogenase: NIES73_26460.
  (S)-2-Hydroxyglutarate <=> 2-Oxoglutarate. (S)-2-Hydroxyglutarate + Quinone <=> 2-Oxoglutarate + Hydroquinone (R12217, EC 1.1.5.13). Catalysed by (S)-2-hydroxyglutarate dehydrogenase: NIES73_32710.
  Acetate <=> Acetyl phosphate. ATP + Acetate <=> ADP + Acetyl phosphate (R00315, EC 2.7.2.1). Catalysed by acetate kinase: NIES73_03850.
  Acetate <=> Acetyl-CoA. ATP + Acetate + CoA <=> AMP + Diphosphate + Acetyl-CoA (R00235, EC 6.2.1.1). Catalysed by acetyl-CoA synthetase: NIES73_05000.
  10-Formyltetrahydrofolate <=> 5,10-Methenyltetrahydrofolate. 5,10-Methenyltetrahydrofolate + H2O <=> 10-Formyltetrahydrofolate + H+ (R01655, EC 3.5.4.9). Catalysed by methylenetetrahydrofolate dehydrogenase (NADP+) / methenyltetrahydrofolate cyclohydrolase: NIES73_34540.
  5,10-Methenyltetrahydrofolate <=> 5,10-Methylenetetrahydrofolate. 5,10-Methylenetetrahydrofolate + NADP+ <=> 5,10-Methenyltetrahydrofolate + NADPH (R01220, EC 1.5.1.5). Catalysed by methylenetetrahydrofolate dehydrogenase (NADP+) / methenyltetrahydrofolate cyclohydrolase: NIES73_34540.
  5,10-Methylenetetrahydrofolate <=> 5-Methyltetrahydrofolate. 5-Methyltetrahydrofolate + NAD+ <=> 5,10-Methylenetetrahydrofolate + NADH + H+ (R07168, EC 1.5.1.54). Catalysed by methylenetetrahydrofolate reductase (NADH): NIES73_38260.
  5-Amino-6-(1-D-ribitylamino)uracil <=> 5-Amino-5-(4-hydroxybenzyl)-6-(D-ribitylimino)-5,6-dihydrouracil. 5-Amino-6-(1-D-ribitylamino)uracil + L-Tyrosine + S-Adenosyl-L-methionine <=> 5-Amino-5-(4-hydroxybenzyl)-6-(D-ribitylimino)-5,6-dihydrouracil + Iminoglycine + L-Methionine + 5'-Deoxyadenosine (R12161, EC 2.5.1.147). Catalysed by 5-amino-6-(D-ribitylamino)uracil---L-tyrosine 4-hydroxyphenyl transferase: NIES73_31930.
  5-Amino-5-(4-hydroxybenzyl)-6-(D-ribitylimino)-5,6-dihydrouracil <=> 7,8-Didemethyl-8-hydroxy-5-deazariboflavin. 5-Amino-5-(4-hydroxybenzyl)-6-(D-ribitylimino)-5,6-dihydrouracil + S-Adenosyl-L-methionine <=> 7,8-Didemethyl-8-hydroxy-5-deazariboflavin + Ammonia + L-Methionine + 5'-Deoxyadenosine (R12162, EC 4.3.1.32). Catalysed by 7,8-didemethyl-8-hydroxy-5-deazariboflavin synthase: NIES73_24140.
  (2R)-O-Phospho-3-sulfolactate <=> (2R)-3-Sulfolactate. (2R)-O-Phospho-3-sulfolactate + H2O <=> (2R)-3-Sulfolactate + Orthophosphate (R05789, EC 3.1.3.71). Catalysed by 2-phosphosulfolactate phosphatase: NIES73_17610.
  (2R)-3-Sulfolactate <=> 3-Sulfopyruvate. (2R)-3-Sulfolactate + NAD+ <=> 3-Sulfopyruvate + NADH + H+ (R07136, EC 1.1.1.37). Catalysed by malate dehydrogenase: NIES73_44540.
  L-Aspartate <=> 4-Phospho-L-aspartate. ATP + L-Aspartate <=> ADP + 4-Phospho-L-aspartate (R00480, EC 2.7.2.4). Catalysed by aspartate kinase: NIES73_37070.
  4-Phospho-L-aspartate <=> L-Aspartate 4-semialdehyde. L-Aspartate 4-semialdehyde + Orthophosphate + NADP+ <=> 4-Phospho-L-aspartate + NADPH + H+ (R02291, EC 1.2.1.11). Catalysed by aspartate-semialdehyde dehydrogenase: NIES73_28830.
  2-Dehydro-3-deoxy-6-phospho-D-gluconate <=> Pyruvate + D-Glyceraldehyde 3-phosphate. 2-Dehydro-3-deoxy-6-phospho-D-gluconate <=> D-Glyceraldehyde 3-phosphate + Pyruvate (R05605, EC 4.1.2.14). Catalysed by 2-dehydro-3-deoxyphosphogluconate aldolase / (4S)-4-hydroxy-2-oxoglutarate aldolase: NIES73_06860.
  D-Fructose 6-phosphate <=> D-Fructose 1,6-bisphosphate. ATP + D-Fructose 6-phosphate <=> ADP + D-Fructose 1,6-bisphosphate (R00756, EC 2.7.1.11). Catalysed by ATP-dependent phosphofructokinase / diphosphate-dependent phosphofructokinase: NIES73_25490.
  (Z)-But-2-ene-1,2,3-tricarboxylate <=> (2S,3R)-3-Hydroxybutane-1,2,3-tricarboxylate. (2S,3R)-3-Hydroxybutane-1,2,3-tricarboxylate <=> (Z)-But-2-ene-1,2,3-tricarboxylate + H2O (R04425, EC 4.2.1.99). Catalysed by aconitate hydratase 2 / 2-methylisocitrate dehydratase: NIES73_39460.
  Acetaldehyde <=> Acetate. Acetaldehyde + NAD+ + H2O <=> Acetate + NADH + H+ (R00710, EC 1.2.1.3). Catalysed by aldehyde dehydrogenase (NAD+): NIES73_13440, NIES73_28930.
  Acetylene <=> Ethylene. Acetylene + Reduced ferredoxin + 2 H+ + ATP + H2O <=> Ethylene + Oxidized ferredoxin + ADP + Orthophosphate (R05496, EC 1.18.6.1). Catalysed by nitrogenase molybdenum-iron protein alpha chain: NIES73_22010; nitrogenase iron protein NifH: nifH (NIES73_22090); nitrogenase molybdenum-iron protein beta chain: NIES73_21800.
  Glycolate <=> Glyoxylate. Glycolate + Oxygen <=> Glyoxylate + Hydrogen peroxide (R00475, EC 1.1.3.15). Catalysed by glycolate dehydrogenase FAD-linked subunit: NIES73_47720; glycolate dehydrogenase FAD-binding subunit: NIES73_03870; glycolate dehydrogenase iron-sulfur subunit: NIES73_03860.
  Glycolate <=> Glyoxylate. Glycolate + Acceptor <=> Glyoxylate + Reduced acceptor (R00476, EC 1.1.99.14). Catalysed by glycolate dehydrogenase FAD-linked subunit: NIES73_47720; glycolate dehydrogenase FAD-binding subunit: NIES73_03870; glycolate dehydrogenase iron-sulfur subunit: NIES73_03860.
  Pyruvate <=> Phosphoenolpyruvate. ATP + Pyruvate <=> ADP + Phosphoenolpyruvate (R00200, EC 2.7.1.40). Catalysed by pyruvate kinase: NIES73_03250, NIES73_42220.
  Pyruvate <=> Acetyl-CoA. Pyruvate + CoA + NAD+ <=> Acetyl-CoA + CO2 + NADH + H+ (R00209, EC 1.2.1.104). Catalysed by pyruvate dehydrogenase E1 component subunit alpha: NIES73_35320; pyruvate dehydrogenase E1 component subunit beta: NIES73_06350; dihydrolipoyl dehydrogenase: NIES73_09830; pyruvate dehydrogenase E2 component (dihydrolipoyllysine-residue acetyltransferase): NIES73_19300.
  Succinate semialdehyde <=> Succinate. Succinate semialdehyde + NAD+ + H2O <=> Succinate + NADH + H+ (R00713, EC 1.2.1.16). Catalysed by succinate-semialdehyde dehydrogenase / glutarate-semialdehyde dehydrogenase: NIES73_26460.
  Succinate semialdehyde <=> Succinate. Succinate semialdehyde + NADP+ + H2O <=> Succinate + NADPH + H+ (R00714, EC 1.2.1.16, 1.2.1.79). Catalysed by succinate-semialdehyde dehydrogenase / glutarate-semialdehyde dehydrogenase: NIES73_26460.
  L-Glutamate <=> L-Glutamine. 2 L-Glutamate + 2 Oxidized ferredoxin <=> L-Glutamine + 2-Oxoglutarate + 2 Reduced ferredoxin + 2 H+ (R00021, EC 1.4.7.1). Catalysed by glutamate synthase (ferredoxin): NIES73_29380.
  L-Glutamate <=> 2-Oxoglutarate. L-Glutamate + NAD+ + H2O <=> 2-Oxoglutarate + Ammonia + NADH + H+ (R00243, EC 1.4.1.3). Catalysed by glutamate dehydrogenase (NAD(P)+): NIES73_47040.
  2-Oxoglutarate <=> Succinyl-CoA. 2-Oxoglutarate + CoA + NAD+ <=> Succinyl-CoA + CO2 + NADH + H+ (R08549, EC 1.2.1.105). Catalysed by dihydrolipoyl dehydrogenase: NIES73_09830.
  L-Glutamate <=> L-Glutamyl-tRNA(Glu). tRNA(Glu) + L-Glutamate + ATP <=> L-Glutamyl-tRNA(Glu) + Diphosphate + AMP (R05578, EC 6.1.1.17). Catalysed by glutamyl-tRNA synthetase: NIES73_38050.
  L-Glutamyl-tRNA(Glu) <=> (S)-4-Amino-5-oxopentanoate. L-Glutamyl-tRNA(Glu) + NADPH + H+ <=> (S)-4-Amino-5-oxopentanoate + tRNA(Glu) + NADP+ (R04109, EC 1.2.1.70). Catalysed by glutamyl-tRNA reductase: NIES73_43000.
  (S)-4-Amino-5-oxopentanoate <=> 5-Aminolevulinate. 5-Aminolevulinate <=> (S)-4-Amino-5-oxopentanoate (R02272, EC 5.4.3.8). Catalysed by glutamate-1-semialdehyde 2,1-aminomutase: NIES73_38940.
  5-Aminolevulinate <=> Porphobilinogen. 2 5-Aminolevulinate <=> Porphobilinogen + 2 H2O (R00036, EC 4.2.1.24). Catalysed by porphobilinogen synthase: NIES73_06390, NIES73_20320.
  Porphobilinogen <=> Hydroxymethylbilane. 4 Porphobilinogen + H2O <=> Hydroxymethylbilane + 4 Ammonia (R00084, EC 2.5.1.61). Catalysed by hydroxymethylbilane synthase: NIES73_03680.
  Hydroxymethylbilane <=> Uroporphyrinogen III. Hydroxymethylbilane <=> Uroporphyrinogen III + H2O (R03165, EC 4.2.1.75). Catalysed by uroporphyrinogen III methyltransferase / synthase: NIES73_45580.
  Uroporphyrinogen III <=> Precorrin 2. 2 S-Adenosyl-L-methionine + Uroporphyrinogen III <=> 2 S-Adenosyl-L-homocysteine + Precorrin 2 (R03194, EC 2.1.1.107). Catalysed by uroporphyrin-III C-methyltransferase: NIES73_01320; uroporphyrinogen III methyltransferase / synthase: NIES73_45580.
  3-Phospho-D-glycerate <=> 3-Phosphonooxypyruvate. 3-Phospho-D-glycerate + NAD+ <=> 3-Phosphonooxypyruvate + NADH + H+ (R01513, EC 1.1.1.95). Catalysed by D-3-phosphoglycerate dehydrogenase / 2-oxoglutarate reductase: NIES73_27890.
  D-Fructose 6-phosphate <=> D-Erythrose 4-phosphate. D-Fructose 6-phosphate + Orthophosphate <=> Acetyl phosphate + D-Erythrose 4-phosphate + H2O (R00761, EC 4.1.2.22). Catalysed by xylulose-5-phosphate/fructose-6-phosphate phosphoketolase: NIES73_07000.
  D-Fructose 6-phosphate <=> D-Fructose 1,6-bisphosphate. Diphosphate + D-Fructose 6-phosphate <=> Orthophosphate + D-Fructose 1,6-bisphosphate (R00764, EC 2.7.1.90). Catalysed by ATP-dependent phosphofructokinase / diphosphate-dependent phosphofructokinase: NIES73_25490.
  D-Ribose 5-phosphate <=> 5-Phospho-alpha-D-ribose 1-diphosphate. ATP + D-Ribose 5-phosphate <=> AMP + 5-Phospho-alpha-D-ribose 1-diphosphate (R01049, EC 2.7.6.1). Catalysed by ribose-phosphate pyrophosphokinase: NIES73_26420.
  L-Serine <=> O-Acetyl-L-serine. L-Serine + Acetyl-CoA <=> O-Acetyl-L-serine + CoA (R00586, EC 2.3.1.30). Catalysed by serine O-acetyltransferase: NIES73_19570, NIES73_22290.
  Hydrogen sulfide + O-Acetyl-L-serine <=> Acetate + L-Cysteine. O-Acetyl-L-serine + Hydrogen sulfide <=> L-Cysteine + Acetate (R00897, EC 2.5.1.47). Catalysed by cysteine synthase: NIES73_17470, NIES73_32270, NIES73_43870.
  L-Serine <=> 5,10-Methylenetetrahydromethanopterin. L-Serine + 5,6,7,8-Tetrahydromethanopterin <=> 5,10-Methylenetetrahydromethanopterin + Glycine + H2O (R09099, EC 2.1.2.1). Catalysed by glycine hydroxymethyltransferase: NIES73_25140.
  2-Phospho-D-glycerate <=> 3-Phospho-D-glycerate (R01518, EC 5.4.2.12). Catalysed by 2,3-bisphosphoglycerate-independent phosphoglycerate mutase: NIES73_30300.
  alpha-D-Glucose 6-phosphate <=> beta-D-Fructose 6-phosphate (R02740, EC 5.3.1.9). Catalysed by glucose-6-phosphate isomerase: NIES73_35770.
  4-Hydroxybenzoate <=> Phenol. 4-Hydroxybenzoate <=> Phenol + CO2 (R01238, EC 4.1.1.61). Catalysed by flavin prenyltransferase: NIES73_03060.
  S-(Hydroxymethyl)glutathione <=> S-Formylglutathione. S-(Hydroxymethyl)glutathione + NAD+ <=> S-Formylglutathione + NADH + H+ (R06983, EC 1.1.1.284). Catalysed by S-(hydroxymethyl)glutathione dehydrogenase / alcohol dehydrogenase: NIES73_07360.
  L-Aspartate 4-semialdehyde <=> (2S,4S)-4-Hydroxy-2,3,4,5-tetrahydrodipicolinate. L-Aspartate 4-semialdehyde + Pyruvate <=> (2S,4S)-4-Hydroxy-2,3,4,5-tetrahydrodipicolinate + H2O (R10147, EC 4.3.3.7). Catalysed by 4-hydroxy-tetrahydrodipicolinate synthase: NIES73_28840.
  Xanthine <=> Urate. Xanthine + NAD+ + H2O <=> Urate + NADH + H+ (R02103, EC 1.17.1.4). Catalysed by xanthine dehydrogenase YagR molybdenum-binding subunit: NIES73_27610; xanthine dehydrogenase YagS FAD-binding subunit: NIES73_27620.
  Urea <=> HCO3- + Ammonia. Urea + 2 H2O <=> HCO3- + 2 Ammonia (R13420, EC 3.5.1.5). Catalysed by urease subunit alpha: NIES73_01730; urease subunit beta: NIES73_01740; urease subunit gamma: ureA (NIES73_01770).
  Ammonia <=> L-Glutamine. ATP + L-Glutamate + Ammonia <=> ADP + Orthophosphate + L-Glutamine (R00253, EC 6.3.1.2). Catalysed by glutamine synthetase: NIES73_14500.
  Acrylic acid <=> Acrylamide. Acrylic acid + Ammonia <=> Acrylamide + H2O (R05551, EC 3.5.1.4). Catalysed by amidase: NIES73_30270.
  Sulfate <=> Adenylyl sulfate. ADP + Sulfate <=> Orthophosphate + Adenylyl sulfate (R00530, EC 2.7.7.5). Catalysed by sulfate adenylyltransferase (ADP) / ATP adenylyltransferase: NIES73_46490.
  3'-Phosphoadenylyl sulfate <=> Adenylyl sulfate. 3'-Phosphoadenylyl sulfate + H2O <=> Adenylyl sulfate + Orthophosphate (R00508, EC 3.1.3.7). Catalysed by 3'(2'), 5'-bisphosphate nucleotidase: NIES73_06970.
  Nitrogen <=> Ammonia. 16 ATP + Nitrogen + 8 Reduced ferredoxin + 8 H+ + 16 H2O <=> 16 Orthophosphate + 16 ADP + 8 Oxidized ferredoxin + 2 Ammonia + Hydrogen (R05185, EC 1.18.6.1). Catalysed by nitrogenase molybdenum-iron protein alpha chain: NIES73_22010; nitrogenase iron protein NifH: nifH; nitrogenase molybdenum-iron protein beta chain: NIES73_21800.
  Thiosulfate <=> Sulfite. Thiosulfate + Cyanide ion <=> Sulfite + Thiocyanate (R01931, EC 2.8.1.1). Catalysed by thiosulfate/3-mercaptopyruvate sulfurtransferase: NIES73_15820, NIES73_48570.
  D-Glucose 1-phosphate <=> UDP-glucose. UTP + D-Glucose 1-phosphate <=> Diphosphate + UDP-glucose (R00289, EC 2.7.7.9). Catalysed by UTP--glucose-1-phosphate uridylyltransferase: NIES73_49720; UTP---glucose-1-phosphate uridylyltransferase: NIES73_04870.
  UDP-glucose <=> UDP-glucuronate. UDP-glucose + H2O + 2 NAD+ <=> UDP-glucuronate + 2 NADH + 2 H+ (R00286, EC 1.1.1.22). Catalysed by UDPglucose 6-dehydrogenase: NIES73_24800.
  Ethanol <=> Acetaldehyde. Ethanol + NAD+ <=> Acetaldehyde + NADH + H+ (R00754, EC 1.1.1.1). Catalysed by S-(hydroxymethyl)glutathione dehydrogenase / alcohol dehydrogenase: NIES73_07360.
  D-Fructose 1-phosphate <=> Glycerone phosphate. D-Fructose 1-phosphate <=> Glycerone phosphate + D-Glyceraldehyde (R02568, EC 4.1.2.13). Catalysed by fructose-bisphosphate aldolase, class II: NIES73_16570; fructose-bisphosphate aldolase, class I: NIES73_13090.
  beta-D-Glucose <=> beta-D-Glucose 6-phosphate. ATP + beta-D-Glucose <=> ADP + beta-D-Glucose 6-phosphate (R01600, EC 2.7.1.2). Catalysed by glucokinase: NIES73_46770; glucokinase: NIES73_02870, NIES73_10350.
  alpha-D-Glucose <=> alpha-D-Glucose 6-phosphate. ATP + alpha-D-Glucose <=> ADP + alpha-D-Glucose 6-phosphate (R01786, EC 2.7.1.2). Catalysed by glucokinase: NIES73_46770; glucokinase: NIES73_02870, NIES73_10350.
  Benzoyl phosphate <=> Benzoate. Benzoyl phosphate + H2O <=> Benzoate + Orthophosphate (R01421, EC 3.6.1.7). Catalysed by acylphosphatase: NIES73_00550.
  Pyridoxine <=> Pyridoxal. Pyridoxine + NADP+ <=> Pyridoxal + NADPH + H+ (R01708, EC 1.1.1.65). Catalysed by pyridoxine 4-dehydrogenase: NIES73_18730.
  Pyridoxamine <=> Pyridoxal. Pyridoxamine + H2O + Oxygen <=> Pyridoxal + Ammonia + Hydrogen peroxide (R01710, EC 1.4.3.5). Catalysed by pyridoxamine 5'-phosphate oxidase: NIES73_04840, NIES73_19550.
  Pyridoxine <=> Pyridoxal. Pyridoxine + Oxygen <=> Pyridoxal + Hydrogen peroxide (R01711, EC 1.4.3.5). Catalysed by pyridoxamine 5'-phosphate oxidase: NIES73_04840, NIES73_19550.
  L-Homoserine <=> O-Phospho-L-homoserine. ATP + L-Homoserine <=> ADP + O-Phospho-L-homoserine (R01771, EC 2.7.1.39). Catalysed by homoserine kinase: NIES73_44630.
  O-Phospho-L-homoserine <=> L-Threonine. O-Phospho-L-homoserine + H2O <=> L-Threonine + Orthophosphate (R01466, EC 4.2.3.1). Catalysed by threonine synthase: NIES73_35630, NIES73_41330.
  L-Homoserine <=> L-Aspartate 4-semialdehyde. L-Homoserine + NAD+ <=> L-Aspartate 4-semialdehyde + NADH + H+ (R01773, EC 1.1.1.3). Catalysed by homoserine dehydrogenase: NIES73_05590.
  L-Homoserine <=> L-Aspartate 4-semialdehyde. L-Homoserine + NADP+ <=> L-Aspartate 4-semialdehyde + NADPH + H+ (R01775, EC 1.1.1.3). Catalysed by homoserine dehydrogenase: NIES73_05590.
  L-Homoserine <=> O-Succinyl-L-homoserine. Succinyl-CoA + L-Homoserine <=> CoA + O-Succinyl-L-homoserine (R01777, EC 2.3.1.46). Catalysed by homoserine O-acetyltransferase/O-succinyltransferase: NIES73_48200.
  LL-2,6-Diaminoheptanedioate <=> meso-2,6-Diaminoheptanedioate (R02735, EC 5.1.1.7). Catalysed by diaminopimelate epimerase: NIES73_40120.
  meso-2,6-Diaminoheptanedioate <=> L-Lysine. meso-2,6-Diaminoheptanedioate <=> L-Lysine + CO2 (R00451, EC 4.1.1.20). Catalysed by diaminopimelate decarboxylase: NIES73_01460, NIES73_34870.
  2,3,4,5-Tetrahydrodipicolinate <=> (2S,4S)-4-Hydroxy-2,3,4,5-tetrahydrodipicolinate. 2,3,4,5-Tetrahydrodipicolinate + NAD+ + H2O <=> (2S,4S)-4-Hydroxy-2,3,4,5-tetrahydrodipicolinate + NADH + H+ (R04198, EC 1.17.1.8). Catalysed by 4-hydroxy-tetrahydrodipicolinate reductase: NIES73_17750.
  2,3,4,5-Tetrahydrodipicolinate <=> (2S,4S)-4-Hydroxy-2,3,4,5-tetrahydrodipicolinate. 2,3,4,5-Tetrahydrodipicolinate + NADP+ + H2O <=> (2S,4S)-4-Hydroxy-2,3,4,5-tetrahydrodipicolinate + NADPH + H+ (R04199, EC 1.17.1.8). Catalysed by 4-hydroxy-tetrahydrodipicolinate reductase: NIES73_17750.
  Protoanemonin <=> cis-Acetylacrylate. Protoanemonin + H2O <=> cis-Acetylacrylate (R05510, EC 3.1.1.45). Catalysed by carboxymethylenebutenolidase: NIES73_06980, NIES73_28680.
  N-Succinyl-LL-2,6-diaminoheptanedioate <=> N-Succinyl-2-L-amino-6-oxoheptanedioate. N-Succinyl-LL-2,6-diaminoheptanedioate + 2-Oxoglutarate <=> N-Succinyl-2-L-amino-6-oxoheptanedioate + L-Glutamate (R04475, EC 2.6.1.17). Catalysed by acetylornithine/N-succinyldiaminopimelate aminotransferase: NIES73_38360.
  (1E,3E)-4-Hydroxybuta-1,3-diene-1,2,4-tricarboxylate <=> (1E)-4-Oxobut-1-ene-1,2,4-tricarboxylate. (1E)-4-Oxobut-1-ene-1,2,4-tricarboxylate <=> (1E,3E)-4-Hydroxybuta-1,3-diene-1,2,4-tricarboxylate (R07839, EC 5.3.2.8). Catalysed by 4-oxalomesaconate tautomerase: ligO (NIES73_25400).
  cis-4-Carboxymethylenebut-2-en-4-olide <=> 2-Maleylacetate. cis-4-Carboxymethylenebut-2-en-4-olide + H2O <=> 2-Maleylacetate (R03893, EC 3.1.1.45). Catalysed by carboxymethylenebutenolidase: NIES73_06980, NIES73_28680.
  Chloroacetaldehyde <=> Chloroacetic acid. Chloroacetaldehyde + NAD+ + H2O <=> Chloroacetic acid + NADH + H+ (R05286, EC 1.2.1.3). Catalysed by aldehyde dehydrogenase (NAD+): NIES73_13440, NIES73_28930.
  trans-3-Chloro-2-propene-1-ol <=> trans-3-Chloroallyl aldehyde. trans-3-Chloro-2-propene-1-ol + NAD+ <=> trans-3-Chloroallyl aldehyde + NADH + H+ (R05233, EC 1.1.1.1). Catalysed by S-(hydroxymethyl)glutathione dehydrogenase / alcohol dehydrogenase: NIES73_07360.
  trans-3-Chloroallyl aldehyde <=> trans-3-Chloroacrylic acid. trans-3-Chloroallyl aldehyde + H2O <=> trans-3-Chloroacrylic acid + 2 H+ (R05237, EC 1.2.1.3). Catalysed by aldehyde dehydrogenase (NAD+): NIES73_13440, NIES73_28930.
  cis-3-Chloro-2-propene-1-ol <=> cis-3-Chloroallyl aldehyde. cis-3-Chloro-2-propene-1-ol + NAD+ <=> cis-3-Chloroallyl aldehyde + NADH + H+ (R05234, EC 1.1.1.1). Catalysed by S-(hydroxymethyl)glutathione dehydrogenase / alcohol dehydrogenase: NIES73_07360.
  cis-3-Chloroallyl aldehyde <=> cis-3-Chloroacrylic acid. cis-3-Chloroallyl aldehyde + H2O <=> cis-3-Chloroacrylic acid + 2 H+ (R05238, EC 1.2.1.3). Catalysed by aldehyde dehydrogenase (NAD+): NIES73_13440, NIES73_28930.
  cis-2-Chloro-4-carboxymethylenebut-2-en-1,4-olide <=> 2-Chloromaleylacetate. cis-2-Chloro-4-carboxymethylenebut-2-en-1,4-olide + H2O <=> 2-Chloromaleylacetate (R05511, EC 3.1.1.45). Catalysed by carboxymethylenebutenolidase: NIES73_06980, NIES73_28680.
  trans-4-Carboxymethylenebut-2-en-4-olide <=> 2-Maleylacetate. trans-4-Carboxymethylenebut-2-en-4-olide + H2O <=> 2-Maleylacetate (R06838, EC 3.1.1.45). Catalysed by carboxymethylenebutenolidase: NIES73_06980, NIES73_28680.
  2,5-Dichloro-carboxymethylenebut-2-en-4-olide <=> 2,5-Dichloro-4-oxohex-2-enedioate. 2,5-Dichloro-carboxymethylenebut-2-en-4-olide + H2O <=> 2,5-Dichloro-4-oxohex-2-enedioate (R06835, EC 3.1.1.45). Catalysed by carboxymethylenebutenolidase: NIES73_06980, NIES73_28680.
  1-Hydroxymethylnaphthalene <=> 1-Naphthaldehyde. 1-Hydroxymethylnaphthalene + NAD+ <=> 1-Naphthaldehyde + NADH + H+ (R06917, EC 1.1.1.1). Catalysed by S-(hydroxymethyl)glutathione dehydrogenase / alcohol dehydrogenase: NIES73_07360.
  (2-Naphthyl)methanol <=> 2-Naphthaldehyde. (2-Naphthyl)methanol + NAD+ <=> 2-Naphthaldehyde + NADH + H+ (R06927, EC 1.1.1.1). Catalysed by S-(hydroxymethyl)glutathione dehydrogenase / alcohol dehydrogenase: NIES73_07360.
  2-Phenylacetamide <=> Phenylacetic acid. 2-Phenylacetamide + H2O <=> Phenylacetic acid + Ammonia (R02540, EC 3.5.1.4). Catalysed by amidase: NIES73_30270.
  Benzamide <=> Benzoate. Benzamide + H2O <=> Benzoate + Ammonia (R05590, EC 3.5.1.4). Catalysed by amidase: NIES73_30270.
  2,4-Diamino-6-nitrotoluene <=> 2,4-Diamino-6-hydroxylaminotoluene (R08034, EC 1.12.99.6). Catalysed by uptake hydrogenase small subunit: NIES73_33480; uptake hydrogenase large subunit: NIES73_33700.
  5-Fluoromuconolactone <=> 2-Maleylacetate. 5-Fluoromuconolactone + H2O <=> 2-Maleylacetate + Hydrofluoric acid (R08120, EC 3.1.1.45). Catalysed by carboxymethylenebutenolidase: NIES73_06980, NIES73_28680.
  4-Fluoromuconolactone <=> 2-Maleylacetate. 4-Fluoromuconolactone + H2O <=> 2-Maleylacetate + Hydrofluoric acid (R08121, EC 3.1.1.45). Catalysed by carboxymethylenebutenolidase: NIES73_06980, NIES73_28680.
  2,3,5-Trichlorodienelactone <=> 2,3,5-Trichloromaleylacetate. 2,3,5-Trichlorodienelactone + H2O <=> 2,3,5-Trichloromaleylacetate (R09136, EC 3.1.1.45). Catalysed by carboxymethylenebutenolidase: NIES73_06980, NIES73_28680.
  3-Chloro-2-methyldienelactone <=> 3-Chloro-2-methylmaleylacetate. 3-Chloro-2-methyldienelactone + H2O <=> 3-Chloro-2-methylmaleylacetate (R09220, EC 3.1.1.45). Catalysed by carboxymethylenebutenolidase: NIES73_06980, NIES73_28680.
  2-Chloro-5-methyl-cis-dienelactone <=> 2-Chloro-5-methylmaleylacetate. 2-Chloro-5-methyl-cis-dienelactone + H2O <=> 2-Chloro-5-methylmaleylacetate (R09222, EC 3.1.1.45). Catalysed by carboxymethylenebutenolidase: NIES73_06980, NIES73_28680.
  Methanesulfonic acid <=> Sulfite. Methanesulfonic acid + Reduced FMN + Oxygen <=> FMN + Sulfite + H2O + Formaldehyde (R10206, EC 1.14.14.34, 1.14.14.5). Catalysed by FMN reductase: NIES73_48510; alkanesulfonate monooxygenase: NIES73_48500.

Modules complete in this genome:
  Pentose phosphate pathway (Pentose phosphate cycle) (M00004)
  Pentose phosphate pathway, oxidative phase, glucose-6P => ribulose-5P (M00006)
  Pentose phosphate pathway, non-oxidative phase, fructose-6P => ribose-5P (M00007)
  Assimilatory nitrate reduction, nitrate => ammonia (M00531)
  CAM (Crassulacean acid metabolism), dark (M00168)
  Reductive pentose phosphate cycle (Calvin cycle) (M00165)
  Nitrogen fixation, nitrogen => ammonia (M00175)
